Aminosugar metabolism in Clostridioides difficile 630
Subsystem of AGORA2 Clostridioides difficile 630, a genome-scale metabolic model of Clostridioides difficile 630, version 2.01. It holds 14 reactions and 21 genes.

reaction | equation | compartment | EC | gene rule | PMID
N-Acetylneuraminate lyase | N-acetylneuraminate -> N-acetyl-D-mannosamine + Pyruvate | cytosol | 4.1.3.3 | (CDIF630_RS12480 or KNZ77_RS10975 [WP_009890428.1]) or (CDIF630_RS12480 or KNZ77_RS10975 [WP_009890428.1]) | -
N-Acetyl-D-Mannosamine Kinase | N-acetyl-D-mannosamine + ATP -> N-acetyl-D-mannosamine 6-phosphate(2-) + ADP + H+ | cytosol | 2.7.1.60 | CDIF630_RS12460 | -
N-acetylmannosamine 6-phosphate epimerase | N-acetyl-D-mannosamine 6-phosphate(2-) <-> N-acetyl-D-glucosamine 6-phosphate(2-) | cytosol | 5.1.3.9 | CDIF630_RS12485 or WP_003430452.1 | -
Phosphoacetylglucosamine Mutase | N-acetyl-D-glucosamine 6-phosphate(2-) <-> N-Acetyl-D-glucosamine 1-phosphate | cytosol | 5.4.2.3 | CDIF630_RS06930 or WP_011861145.1 | -
UDP-N-Acetylglucosamine Diphosphorylase | N-Acetyl-D-glucosamine 1-phosphate + H+ + UTP -> Diphosphate + UDP-N-acetyl-alpha-D-glucosamine(2-) | cytosol | 2.7.7.23 | 272563.8.3683_5_4.peg | -
UDP-N-acetylglucosamine 2-epimerase | UDP-N-acetyl-alpha-D-glucosamine(2-) <-> UDP-N-acetyl-D-mannosamine | cytosol | 5.1.3.14 | CDIF630_RS05895 | -
beta-1,4-N-acetylmannosaminyltransferase | UDP-N-acetyl-D-mannosamine + Undecaprenyl diphospho N-acetyl-glucosamine <-> N-Acetyl-beta-D-mannosaminyl-1,4-N-acetyl-D- glucosaminyldiphosphoundecaprenol + H+ + UDP | cytosol | 2.4.1.187 | - | -
UDP-N-acetyl-D-glucosamine 2-epimerase (Hydrolysis) | H2O + UDP-N-acetyl-alpha-D-glucosamine(2-) <-> N-acetyl-D-mannosamine + H+ + UDP | cytosol | 3.2.1.183, 5.1.3.14, 5.1.3.7 | CDIF630_RS05895 | -
UDP-N-Acetylglucosamine 4-Epimerase | UDP-N-acetyl-alpha-D-glucosamine(2-) <-> UDP-N-acetyl-D-galactosamine(2-) | cytosol | 5.1.3.7 | CDIF630_RS14900 or WP_011861656.1 | -
UDP-N-acetylglucosamine 1-carboxyvinyltransferase (EC 2.5.1.7) | Phosphoenolpyruvate + UDP-N-acetyl-alpha-D-glucosamine(2-) <-> phosphate + UDP-N-acetyl-3-O-(1-carboxyvinyl)-D-glucosamine | cytosol | 2.5.1.7 | WP_011860640.1 or CDIF630_RS01165 | -
N-Acetylglucosamine-6-Phosphate Deacetylase | N-acetyl-D-glucosamine 6-phosphate(2-) + H2O -> Acetate + D-Glucosamine 6-phosphate | cytosol | 3.5.1.25 | CDIF630_RS18895 or CDIF630_RS05780 or WP_009903776.1 or WP_011861065.1 | -
Glucosamine-6-Phosphate Deaminase | D-Glucosamine 6-phosphate + H2O -> D-Fructose 6-phosphate + Ammonium | cytosol | 3.5.99.6 | CDIF630_RS05785 or nagB [WP_003437039.1] | -
Glutamine-Fructose-6-Phosphate Transaminase | D-Fructose 6-phosphate + L-glutamine -> D-Glucosamine 6-phosphate + L-glutamate | cytosol | 2.6.1.16 | 272563.8.136.peg or 272563.8.3428.peg | -
UDPglucosamine 4-epimerase | UDP-glucosamine <-> UDP-galactosamine | cytosol | - | WP_011861656.1 or CDIF630_RS14900 | -